One subsystem of EMBL GEMs Escherichia coli O157 H7 str Sakai Sakai substr RIMD 0509952, a genome-scale metabolic model of Escherichia coli O157 H7 str Sakai Sakai substr RIMD 0509952: 12 reactions and 11 genes.
The model file names no subsystems; reactions are grouped by the subsystem or pathway that their identifiers have in BiGG, VMH, KEGG or MetaCyc, so a group may be only a fragment of its pathway.

reaction | equation | compartment | EC | gene rule | PMID
Murein D,D-carboxypeptidase (murein5p3p) (periplasm) | H2O + Two linked disacharide pentapeptide and tripeptide murein units (uncrosslinked, middle of chain) → D-Alanine + Two linked disacharide tetrapeptide and tripeptide murein units (uncrosslinked, middle of chain) | periplasm | 3.4.16.4 | NP_308697.1 or NP_308946.1 or NP_310839.2 or NP_312088.1 | -
Murein L,D-carboxypeptidase (murein4p3p) (periplasm) | H2O + Two linked disacharide tetrapeptide and tripeptide murein units (uncrosslinked, middle of chain) → D-Alanine + Two linked disacharide tripeptide murein units (uncrosslinked, middle of chain) | periplasm | 3.4.17.13 | - | -
Murein polymerizing transglycosylase | 2 Undecaprenyl-diphospho-N-acetylmuramoyl-(N-acetylglucosamine)-L-ala-D-glu-meso-2,6-diaminopimeloyl-D-ala-D-ala [cytosol] → 2 H+ [cytosol] + 2 Undecaprenyl diphosphate [cytosol] + Two linked disacharide pentapeptide murein units (uncrosslinked, middle of chain) [periplasm] | several | - | NP_308180.1 or NP_311412.1 or NP_312114.1 or NP_312265.2 or (NP_308180.1 and NP_309474.1) or (NP_309474.1 and NP_311412.1) or (NP_309474.1 and NP_312265.2) | -
Murein crosslinking transpeptidase 1A:(A2pm->D-ala) (periplasm) | Two linked disacharide pentapeptide murein units (uncrosslinked, middle of chain) → D-Alanine + Two disacharide linked murein units, pentapeptide crosslinked tetrapeptide (A2pm->D-ala) (middle of chain) | periplasm | - | NP_308115.1 or NP_308180.1 or NP_308700.1 or NP_312114.1 or NP_312265.2 | -
Murein D,D-carboxypeptidase (murein5px4p) (periplasm) | H2O + Two disacharide linked murein units, pentapeptide crosslinked tetrapeptide (A2pm->D-ala) (middle of chain) → D-Alanine + Two disacharide linked murein units, tetrapeptide corsslinked tetrapeptide (A2pm->D-ala) (middle of chain) | periplasm | 3.4.16.4 | NP_308697.1 or NP_308946.1 or NP_310839.2 or NP_312088.1 | -
Murein L,D-carboxypeptidase (murein5px4p) (periplasm) | H2O + Two disacharide linked murein units, pentapeptide crosslinked tetrapeptide (A2pm->D-ala) (middle of chain) → D-Alanyl-D-alanine + Two disacharide linked murein units, tripeptide crosslinked tetrapeptide (A2pm->D-ala) (middle of chain) | periplasm | 3.4.17.13 | - | -
Murein crosslinking transpeptidase 1B:(A2pm->A2pm) (periplasm) | Two linked disacharide pentapeptide murein units (uncrosslinked, middle of chain) → D-Alanyl-D-alanine + Two disacharide linked murein units, pentapeptide corsslinked tripeptide (A2pm->A2pm) (middle of chain) | periplasm | - | NP_308180.1 or NP_312114.1 or NP_312265.2 | -
Murein D,D-carboxypeptidase (murein5p5p) (periplasm) | H2O + Two linked disacharide pentapeptide murein units (uncrosslinked, middle of chain) → D-Alanine + Two linked disacharide pentapeptide and tetrapeptide murein units (uncrosslinked, middle of chain) | periplasm | 3.4.16.4 | NP_308697.1 or NP_308946.1 or NP_310839.2 or NP_312088.1 | -
Murein D,D-carboxypeptidase (murein5p4p) (periplasm) | H2O + Two linked disacharide pentapeptide and tetrapeptide murein units (uncrosslinked, middle of chain) → D-Alanine + Two linked disacharide tetrapeptide murein units (uncrosslinked, middle of chain) | periplasm | 3.4.16.4 | NP_308697.1 or NP_308946.1 or NP_310839.2 or NP_312088.1 | -
Murein polymerizing transglycosylase 2 (three linked units) | Undecaprenyl-diphospho-N-acetylmuramoyl-(N-acetylglucosamine)-L-ala-D-glu-meso-2,6-diaminopimeloyl-D-ala-D-ala [cytosol] + Two linked disacharide pentapeptide murein units (uncrosslinked, middle of chain) [periplasm] → H+ [cytosol] + Undecaprenyl diphosphate [cytosol] + Three linked disacharide pentapeptide murein units (uncrosslinked, middle of chain) [periplasm] | several | - | NP_308180.1 or NP_311412.1 or NP_312114.1 or NP_312265.2 or (NP_308180.1 and NP_309474.1) or (NP_309474.1 and NP_311412.1) or (NP_309474.1 and NP_312265.2) | -
Murein crosslinking transpeptidase 1A:(A2pm->D-ala) (periplasm) | Three linked disacharide pentapeptide murein units (uncrosslinked, middle of chain) → 2 D-Alanine + Three disacharide linked murein units (pentapeptide crosslinked tetrapeptide (A2pm->D-ala) tetrapeptide corsslinked tetrapeptide (A2pm->D-ala)) (middle of chain) | periplasm | - | NP_308115.1 or NP_308180.1 or NP_308700.1 or NP_312114.1 or NP_312265.2 | -
Murein D,D-carboxypeptidase (murein5px4px4p) (periplasm) | H2O + Three disacharide linked murein units (pentapeptide crosslinked tetrapeptide (A2pm->D-ala) tetrapeptide corsslinked tetrapeptide (A2pm->D-ala)) (middle of chain) → D-Alanine + Three disacharide linked murein units (tetrapeptide crosslinked tetrapeptide (A2pm->D-ala) & tetrapeptide corsslinked tetrapeptide (A2pm->D-ala)) (middle of chain) | periplasm | 3.4.16.4 | NP_308697.1 or NP_308946.1 or NP_310839.2 or NP_312088.1 | -

Subsystem: Murein Biosynthesis